One subsystem of 521095.6 (emmamglass/ProbioticsAndWomensHealth), a genome-scale metabolic model of Lancefieldella parvula DSM 20469: 74 reactions and 59 genes.
The model file names no subsystems; reactions are grouped by the subsystem or pathway that their identifiers have in BiGG, VMH, KEGG or MetaCyc, so a group may be only a fragment of its pathway.
The model names genes by KEGG entries, such as apv:Apar_0027. These are probably homologs, not this organism's own genes.

- ADPribose + H2O -> AMP + 2 H+ + ribose-5-phosphate in the cytosol. Adp-Ribose Pyrophosphatase (EC 3.6.1.-, 3.6.1.13, 3.6.1.21), encoded by apv:Apar_0027.
- APS + PPi -> Sulfate + ATP in the cytosol. Sulfate Adenylyltransferase (EC 2.7.7.4), encoded by aol:S58_11700 or rpe:RPE_1761 or nmv:NITMOv2_0338 or pmob:HG718_01310 or boi:BLM15_06860.
- ATP + APS <-> 3-phosphoadenylylsulfate + ADP + H+ in the cytosol. Adenylylsulfate Kinase (EC 2.7.1.25), encoded by aol:S58_11700 or rpe:RPE_1761 or nmv:NITMOv2_0338 or pmob:HG718_01310 or boi:BLM15_06860.
- ATP -> cAMP + PPi + H+ in the cytosol. Adenylate Cyclase, Nucleus (EC 4.6.1.1), encoded by rca:Rcas_2253 or aba:Acid345_2395 or lfs:HFV01_24045 or bof:FQV39_14950 or ter:Tery_3412 or beba:BWI17_07395.
- GTP -> cGMP + PPi + H+ in the cytosol. Guanylate Cyclase, Nucleus (EC 4.6.1.1, 4.6.1.2), encoded by rca:Rcas_2253 or aba:Acid345_2395 or lfs:HFV01_24045 or bof:FQV39_14950 or ter:Tery_3412 or beba:BWI17_07395.
- L-Aspartate + 5'-Phosphoribosyl-4-carboxy-5-aminoimidazole + ATP -> SAICAR + ADP + Phosphate + 2 H+ in the cytosol. Phosphoribosylaminoimidazole-Succinocarboxamide Synthetase (EC 6.3.2.6), encoded by apv:Apar_1347.
- SAICAR <-> Fumarate + AICAR in the cytosol. 6-N-(1,2-Dicarboxyethyl)Amp Amp-Lyase (EC 4.3.2.2), encoded by apv:Apar_1351.
- Adenylosuccinate <-> AMP + Fumarate in the cytosol. 6-N-(1,2-dicarboxyethyl)AMP AMP-lyase (EC 4.3.2.2), encoded by apv:Apar_1351.
- AICAR + 10-Formyltetrahydrofolate <-> FAICAR + Tetrahydrofolate in the cytosol. 10-Formyltetrahydrofolate:5'-phosphoribosyl-5-amino-4- (EC 2.1.2.3), encoded by apv:Apar_1330.
- 10-Formyltetrahydrofolate + GAR <-> H+ + Tetrahydrofolate + N-Formyl-GAR in the cytosol. Phosphoribosylglycinamide Formyltransferase (EC 2.1.2.2), encoded by apv:Apar_0035.
- N-Formyl-GAR + H2O + ATP + L-Glutamine -> ADP + Phosphate + L-Glutamate + H+ + 5'-Phosphoribosylformylglycinamidine in the cytosol. Phosphoribosylformylglycinamidine Synthase (EC 6.3.5.3), encoded by apv:Apar_0351.
- 5'-Phosphoribosylformylglycinamidine + ATP <-> AIR + ADP + Phosphate + H+ in the cytosol. Phosphoribosylformylglycinamidine Cyclo-Ligase (EC 6.3.3.1), encoded by bpro:PMF13cell1_05378 or apv:Apar_0034.
- FAICAR -> H2O + IMP in the cytosol. IMP 1,2-hydrolase (decyclizing) (EC 2.1.2.3, 3.5.4.10), encoded by apv:Apar_1330.
- H2O + NAD + IMP <-> NADH + H+ + XMP in the cytosol. IMP dehydrogenase (EC 1.1.1.205), encoded by apv:Apar_0834.
- H2O + XMP -> Phosphate + Xanthosine in the cytosol. Xanthosine 5'-Phosphate Phosphohydrolase (EC 3.1.3.5), encoded by ibu:IB211_02952c.
- H2O + Xanthosine <-> D-Ribose + XAN in the cytosol. RXN0-363 (EC 3.2.2.1, 3.2.2.8), encoded by ppe:PEPE_0161.
- NAD + XAN + H2O <-> NADH + Urate + H+ in the cytosol. Xanthine Dehydrogenase (EC 1.1.1.204, 1.17.1.4), encoded by bsu:BSU32510 or mta:Moth_1999.
- HYXN + H2O + NAD <-> NADH + H+ + XAN in the cytosol. Hypoxanthine:Nad+ Oxidoreductase (EC 1.17.1.4), encoded by bsu:BSU32510 or mta:Moth_1999.
- PRPP + XAN -> XMP + PPi + H+ in the cytosol. Xmp:Pyrophosphate Phosphoribosyltransferase (EC 2.4.2.22, 2.4.2.8), encoded by apv:Apar_0107.
- ATP + NH3 + XMP -> PPi + AMP + 3 H+ + GMP in the cytosol. Gmp Synthetase (EC 6.3.4.1, 6.3.5.2), encoded by apv:Apar_0189.
- ATP + H+ + GMP <-> ADP + GDP in the cytosol. Guanylate Kinase (EC 2.7.4.8), encoded by apv:Apar_0808 or plan:A1s21148_03735.
- H2O + GMP <-> Phosphate + Guanosine in the cytosol. 5'-AMP nucleotidase (EC 3.1.3.5), encoded by ibu:IB211_02952c.
- H2O + Guanosine <-> Guanine + beta-D-Ribofuranose in the cytosol. Guanosine ribohydrolase (EC 3.2.2.1), encoded by ppe:PEPE_0161.
- Guanine + PRPP -> GMP + PPi + H+ in the cytosol. Diphosphate 5-Phospho-Alpha-D-Ribosyltransferase (EC 2.4.2.22, 2.4.2.7, 2.4.2.8), encoded by apv:Apar_0107 or apv:Apar_0755 or syf:Synpcc7942_2454.
- deoxyribose-1-phosphate + Guanine -> Deoxyguanosine + Phosphate in the cytosol. Deoxyguanosine:orthophosphate ribosyltransferase (EC 2.4.2.1, 2.4.2.4), encoded by apv:Apar_0141 or apv:Apar_0977.
- H2O + dGTP <-> Deoxyguanosine + H+ + Triphosphate in the cytosol. dGTP triphosphohydrolase (EC 3.1.5.1), encoded by apv:Apar_0451 or apv:Apar_0697.
- Guanine + Ribose 1-phosphate -> Guanosine + Phosphate in the cytosol. Purine Nucleoside Phosphorylase (EC 2.4.2.1, 2.4.2.15), encoded by apv:Apar_0141 or apv:Apar_0977.
- H2O + Inosine <-> HYXN + beta-D-Ribofuranose in the cytosol. Inosinase (EC 3.2.2.1, 3.2.2.2), encoded by ppe:PEPE_0161.
- PRPP + HYXN -> IMP + PPi + H+ in the cytosol. Hypoxanthine Phosphoribosyltransferase (EC 2.4.2.8), encoded by apv:Apar_0107.
- GTP + L-Aspartate + IMP -> Adenylosuccinate + Phosphate + GDP + 2 H+ in the cytosol. ADENYLOSUCCINATE-SYNTHASE-RXN (EC 6.3.4.4), encoded by apv:Apar_0025.
- H2O + IMP <-> Phosphate + Inosine in the cytosol. 5'-AMP nucleotidase (EC 3.1.3.5, 3.1.3.99), encoded by ibu:IB211_02952c.
- H2O + H+ + Adenosine <-> NH3 + Inosine in the cytosol. Adenosine Deaminase (EC 3.5.4.4), encoded by apv:Apar_0440.
- HYXN + Ribose 1-phosphate -> Inosine + Phosphate in the cytosol. Inosine:Phosphate Alpha-D-Ribosyltransferase (EC 2.4.2.1, 2.4.2.15), encoded by apv:Apar_0141 or apv:Apar_0977.
- HYXN + deoxyribose-1-phosphate -> Deoxyinosine + Phosphate in the cytosol. Deoxyinosine:orthophosphate ribosyltransferase (EC 2.4.2.1, 2.4.2.4), encoded by apv:Apar_0141 or apv:Apar_0977.
- H2O + H+ + Deoxyadenosine <-> NH3 + Deoxyinosine in the cytosol. Deoxyadenosine Aminohydrolase (EC 3.5.4.4), encoded by apv:Apar_0440.
- H2O + Adenosine <-> Adenine + beta-D-Ribofuranose in the cytosol. N-Ribosyladenine Ribohydrolase (EC 3.2.2.1, 3.2.2.7), encoded by ppe:PEPE_0161.
- Adenine + PRPP -> PPi + AMP + H+ in the cytosol. ADENPRIBOSYLTRAN-RXN (EC 2.4.2.7, 2.4.2.8), encoded by apv:Apar_0107 or apv:Apar_0755 or syf:Synpcc7942_2454.
- Adenosine + Phosphate <-> Adenine + Ribose 1-phosphate in the cytosol. Purine Nucleoside Phosphorylase (EC 2.4.2.1), encoded by apv:Apar_0141 or apv:Apar_0977.
- Adenine + deoxyribose-1-phosphate -> Deoxyadenosine + Phosphate in the cytosol. Deoxyadenosine:orthophosphate ribosyltransferase (EC 2.4.2.1), encoded by apv:Apar_0141 or apv:Apar_0977.
- XAN + Ribose 1-phosphate -> Xanthosine + Phosphate in the cytosol. Xanthosine:Orthophosphate Ribosyltransferase (EC 2.4.2.-, 2.4.2.1), encoded by apv:Apar_0141 or apv:Apar_0977.
- H2O + ATP + L-Glutamine + XMP -> PPi + AMP + L-Glutamate + 3 H+ + GMP in the cytosol. GMP synthase (EC 6.3.5.2), encoded by apv:Apar_0189.
- dITP + H2O -> dIMP + PPi + 2 H+ in the cytosol. 2'-Deoxyinosine-5'-triphosphate pyrophosphohydrolase (EC 3.6.1.-, 3.6.1.19), encoded by cst:CLOST_0588 or apv:Apar_0166.
- XTP + H2O -> PPi + 2 H+ + XMP in the cytosol. XTP pyrophosphohydrolase (EC 3.6.1.-, 3.6.1.19, 3.6.1.66), encoded by cst:CLOST_0588 or apv:Apar_0166.
- H2O + GTP -> PPi + 2 H+ + GMP in the cytosol. GTP diphosphohydrolase (diphosphate-forming) (EC 3.6.1.19, 3.6.1.8), encoded by cst:CLOST_0588 or dbr:Deba_0953 or apv:Apar_0166.
- ITP + H2O -> PPi + 2 H+ + IMP in the cytosol. Inosine 5'-triphosphate pyrophosphohydrolase (EC 3.6.1.-, 3.6.1.19, 3.6.1.8), encoded by cst:CLOST_0588 or dbr:Deba_0953 or apv:Apar_0166.
- H2O + ATP -> ADP + Phosphate + H+ in the cytosol. 3.6.4.9-RXN (EC 3.6.1.15, 3.6.1.3, 3.6.1.5), encoded by eav:EH197_20345 or dbr:Deba_0953 or saf:SULAZ_1426 or aaxa:NCTC10138_00241 or gtm:GT3921_14960 or lfc:LFE_0405 or tum:CBW65_20985 or apv:Apar_0439 or dvl:Dvul_0060.
- H2O + ATP -> PPi + AMP + 2 H+ in the cytosol. ATP Pyrophosphatase (EC 3.6.1.8), encoded by dbr:Deba_0953.
- 5-Amino-4-imidazolecarboxyamide + PRPP -> AICAR + PPi + H+ in the cytosol. 1-(5'-Phosphoribosyl)-5-Amino-4-Imidazolecarboxamide:Pyrophosphate Phosphoribosyltransferase (EC 2.4.2.7), encoded by apv:Apar_0755 or syf:Synpcc7942_2454.
- 2',3'-Cyclic GMP + H2O <-> Gp + H+ in the cytosol. 2',3'-Cyclic GMP 3'-nucleotidohydrolase (EC 3.1.4.16), encoded by ibu:IB211_02952c.
- H2O + Gp -> Phosphate + Guanosine in the cytosol. 3'-nucleotidase (GMP) (EC 3.1.3.6), encoded by ibu:IB211_02952c.
- 2',3'-Cyclic AMP + H2O <-> 3'-AMP + H+ in the cytosol. 2',3'-Cyclic AMP 3'-nucleotidohydrolase (EC 3.1.4.16), encoded by ibu:IB211_02952c.
- H2O + 3'-AMP -> Phosphate + Adenosine in the cytosol. 3'-Adenosine monophosphate phosphohydrolase (EC 3.1.3.6), encoded by ibu:IB211_02952c.
- H2O + AMP -> Phosphate + Adenosine in the cytosol. 5'-Nucleotidase (EC 3.1.3.5), encoded by ibu:IB211_02952c.
- dAMP + H2O -> Phosphate + Deoxyadenosine in the cytosol. 2'-Deoxyadenosine 5'-monophosphate phosphohydrolase (EC 3.1.3.5), encoded by ibu:IB211_02952c or apv:Apar_0292.
- GDP + Phosphoenolpyruvate + H+ <-> Pyruvate + GTP in the cytosol. GTP:pyruvate 2-O-phosphotransferase (EC 2.7.1.40), encoded by apv:Apar_1040.
- Phosphoenolpyruvate + H+ + dGDP <-> Pyruvate + dGTP in the cytosol. dATP:pyruvate O2-phosphotransferase (EC 2.7.1.40), encoded by apv:Apar_1040.
- dADP + Phosphoenolpyruvate + H+ <-> dATP + Pyruvate in the cytosol. dATP:pyruvate 2-O-phosphotransferase (EC 2.7.1.40), encoded by apv:Apar_1040.
- dGTP + H2O -> dGMP + PPi + 2 H+ in the cytosol. 2'-Deoxyguanosine 5'-triphosphate diphosphohydrolase (EC 3.6.1.-, 3.6.1.19), encoded by cst:CLOST_0588 or apv:Apar_0166.
- ATP + H+ + dGMP <-> dGDP + ADP in the cytosol. Dgmp Phosphotransferase (EC 2.7.4.12, 2.7.4.8), encoded by apv:Apar_0808 or plan:A1s21148_03735.
- GDP + trdrd <-> H2O + dGDP + trdox in the cytosol. 2'-Deoxyguanosine 5'-diphosphate:oxidized-thioredoxin (EC 1.17.4.1), encoded by amt:Amet_4520.
- ADP + trdrd <-> H2O + dADP + trdox in the cytosol. 2'-Deoxyadenosine 5'-diphosphate:oxidized-thioredoxin (EC 1.17.4.1), encoded by amt:Amet_4520.
- ATP + H+ + dAMP <-> ADP + dADP in the cytosol. Atp:Damp Phosphotransferase (EC 2.7.4.11, 2.7.4.3), encoded by apv:Apar_1140.
- H2O + dGMP -> Phosphate + Deoxyguanosine in the cytosol. 2'-Deoxyguanosine 5'-monophosphate phosphohydrolase (EC 3.1.3.5), encoded by ibu:IB211_02952c or apv:Apar_0292.
- ATP + AMP + H+ <-> 2 ADP in the cytosol. Adenylokinase (EC 2.7.4.3), encoded by apv:Apar_1140.
- ADP + 2 H+ + Carbamoylphosphate -> ATP + CO2 + NH3 in the cytosol. ATP:carbamate phosphotransferase (EC 2.7.2.2), encoded by apv:Apar_0242.
- H2O + L-Glutamine + PRPP -> PPi + L-Glutamate + H+ + 5-Phosphoribosylamine in the cytosol. Glutamine Ribosylpyrophosphate 5-Phosphate Amidotransferase (EC 2.4.2.14), encoded by apv:Apar_0033.
- 5-Phosphoribosylamine + ATP + Glycine -> GAR + ADP + Phosphate + H+ in the cytosol. Phosphoribosylglycinamide Synthetase (EC 6.3.4.13), encoded by apv:Apar_0026.
- ATP + GTP <-> AMP + 2 H+ + Guanosine 5'-triphosphate,3'-diphosphate in the cytosol. Gtp Diphosphokinase (EC 2.7.6.5), encoded by apv:Apar_0520.
- Guanosine 5'-triphosphate,3'-diphosphate + H2O -> Guanosine 3',5'-bis(diphosphate) + Phosphate + H+ in the cytosol. Guanosine-5'-Triphosphate,3'-Diphosphate Pyrophosphatase (EC 3.6.1.11, 3.6.1.40), encoded by apv:Apar_0128.
- H2O + Guanosine 3',5'-bis(diphosphate) -> PPi + GDP in the cytosol. Guanosine-3',5'-bis(diphosphate) 3'-pyrophosphohydrolase (EC 3.1.7.2), encoded by apv:Apar_0520.
- ATP + APS -> Sulfate + H+ + AppppA in the cytosol. APS:ATP adenylyltransferase (EC 2.7.7.53), encoded by pho:PH1001.
- AppppA + H2O <-> 2 ADP in the cytosol. Bis(5'-Nucleosyl)-Tetraphosphatase (Symmetrical) (EC 3.6.1.41), encoded by coo:CCU_09870.
- ATP + ADP -> Phosphate + H+ + AppppA in the cytosol. ADP:ATP adenylyltransferase (EC 2.7.7.53), encoded by pho:PH1001.
- 5'-Phosphoribosyl-4-carboxy-5-aminoimidazole -> 5-phosphoribosyl-5-carboxyaminoimidazole + H+ in the cytosol. 5-carboxyamino-1-(5-phospho-D-ribosyl)imidazole carboxymutase (EC 5.4.99.18), encoded by apv:Apar_0031.

Subsystem: Purine metabolism